# Metabolic pathways - Pseudomonas tohonis (part 7 of 10)
KEGG pathway ptw01100
Organism: Pseudomonas tohonis (Prokaryotes > Bacteria > other Gammaproteobacteria > Pseudomonas)
The steps and any description are KEGG's general ones. This genome's genes are matched to them by orthology.

Further reactions
- L-Cystathionine <=> L-Cysteine. L-Cystathionine + H2O <=> L-Cysteine + Ammonia + 2-Oxobutanoate (R01001, EC 4.4.1.1). Catalysed by cystathionine gamma-lyase: TUM18999_05430.
- 7,8-Dihydroneopterin 3'-triphosphate <=> 6-Pyruvoyltetrahydropterin. 7,8-Dihydroneopterin 3'-triphosphate <=> 6-Pyruvoyltetrahydropterin + Triphosphate (R04286, EC 4.2.3.12). Catalysed by 6-pyruvoyltetrahydropterin/6-carboxytetrahydropterin synthase: TUM18999_21970.
- Ammonia <=> L-Glutamine. ATP + L-Glutamate + Ammonia <=> ADP + Orthophosphate + L-Glutamine (R00253, EC 6.3.1.2). Catalysed by glutamine synthetase: TUM18999_04180, spuB (TUM18999_04200), TUM18999_07170, TUM18999_39690, TUM18999_48350, glnA (TUM18999_56830), TUM18999_60880.
- Pseudaminic acid <=> CMP-pseudaminic acid. Pseudaminic acid + CTP <=> CMP-pseudaminic acid + Diphosphate (R09843, EC 2.7.7.81). Catalysed by pseudaminic acid cytidylyltransferase: rkpN (TUM18999_39450).
- L-Aspartate 4-semialdehyde <=> L-2,4-Diaminobutanoate. L-Glutamate + L-Aspartate 4-semialdehyde <=> 2-Oxoglutarate + L-2,4-Diaminobutanoate (R06977, EC 2.6.1.76). Catalysed by diaminobutyrate-2-oxoglutarate transaminase: pvdH (TUM18999_27540).
- Propanoyl-CoA <=> Propenoyl-CoA. Electron-transferring flavoprotein + Propanoyl-CoA <=> Reduced electron-transferring flavoprotein + Propenoyl-CoA (R04432, EC 1.3.8.1). Catalysed by butyryl-CoA dehydrogenase: TUM18999_29260.
- 3-Oxopropanoate <=> Acetyl-CoA. 3-Oxopropanoate + CoA + NAD+ <=> Acetyl-CoA + CO2 + NADH + H+ (R00705, EC 1.2.1.18, 1.2.1.27). Catalysed by malonate-semialdehyde dehydrogenase (acetylating) / methylmalonate-semialdehyde dehydrogenase: TUM18999_44140, TUM18999_53350.
- 3-Oxopropanoate <=> Acetyl-CoA. 3-Oxopropanoate + CoA + NADP+ <=> Acetyl-CoA + CO2 + NADPH + H+ (R00706, EC 1.2.1.18). Catalysed by malonate-semialdehyde dehydrogenase (acetylating) / methylmalonate-semialdehyde dehydrogenase: TUM18999_44140, TUM18999_53350.
- O-Phospho-L-homoserine <=> L-Threonine. O-Phospho-L-homoserine + H2O <=> L-Threonine + Orthophosphate (R01466, EC 4.2.3.1). Catalysed by threonine synthase: thrC (TUM18999_48920).
- Reduced FMN <=> FMN. Reduced FMN + NAD+ <=> FMN + NADH + H+ (R05705, EC 1.5.1.36). Catalysed by 4-hydroxyphenylacetate 3-hydroxylase, reductase component: TUM18999_28950.
- 1-Dephospho-KDO2-lipid A <=> 1-PEtN-KDO2-lipid A. Phosphatidylethanolamine + 1-Dephospho-KDO2-lipid A <=> Diacylglycerol + 1-PEtN-KDO2-lipid A (R12202, EC 2.7.8.43). Catalysed by lipid A ethanolaminephosphotransferase: TUM18999_01540, TUM18999_29600.
- Uracil <=> (Z)-3-Ureidoacrylate peracid. Uracil + Reduced FMN + Oxygen <=> (Z)-3-Ureidoacrylate peracid + FMN (R09936, EC 1.14.99.46). Catalysed by flavin reductase: TUM18999_33690.
- 8-Amino-7-(carboxyamino)nonanoate <=> Dethiobiotin. 8-Amino-7-(carboxyamino)nonanoate + ATP <=> Dethiobiotin + ADP + Orthophosphate (R12934, EC 6.3.3.3). Catalysed by dethiobiotin synthetase: bioD.
- CDP-4-dehydro-6-deoxy-D-glucose <=> CDP-4-dehydro-3,6-dideoxy-D-glucose. CDP-4-dehydro-3,6-dideoxy-D-glucose + NAD+ + H2O <=> CDP-4-dehydro-6-deoxy-D-glucose + NADH + H+ (R03391, EC 1.17.1.1). Catalysed by CDP-4-dehydro-6-deoxyglucose reductase, E3: TUM18999_03780.
- CDP-4-dehydro-6-deoxy-D-glucose <=> CDP-4-dehydro-3,6-dideoxy-D-glucose. CDP-4-dehydro-3,6-dideoxy-D-glucose + NADP+ + H2O <=> CDP-4-dehydro-6-deoxy-D-glucose + NADPH + H+ (R03392, EC 1.17.1.1). Catalysed by CDP-4-dehydro-6-deoxyglucose reductase, E3: TUM18999_03780.
- 1D-myo-Inositol 3-phosphate <=> myo-Inositol. 1D-myo-Inositol 3-phosphate + H2O <=> myo-Inositol + Orthophosphate (R01187, EC 3.1.3.25). Catalysed by myo-inositol-1(or 4)-monophosphatase: TUM18999_02760, suhB (TUM18999_49570).
- N-Acetylputrescine <=> N4-Acetylaminobutanal. N-Acetylputrescine + H2O + Oxygen <=> N4-Acetylaminobutanal + Ammonia + Hydrogen peroxide (R04025, EC 1.4.3.4). Catalysed by monoamine oxidase: TUM18999_05610, TUM18999_30990.
- (S)-Malate <=> Pyruvate + CO2. (S)-Malate + NADP+ <=> Pyruvate + CO2 + NADPH + H+ (R00216, EC 1.1.1.40). Catalysed by malate dehydrogenase (oxaloacetate-decarboxylating)(NADP+): TUM18999_56160.
- UDP-alpha-D-galactose <=> UDP-glucose. UDP-glucose <=> UDP-alpha-D-galactose (R00291, EC 5.1.3.2). Catalysed by UDP-glucose 4-epimerase: galE (TUM18999_01180).
- sn-Glycerol 3-phosphate <=> 1-Acyl-sn-glycerol 3-phosphate. sn-Glycerol 3-phosphate + Acyl-CoA <=> 1-Acyl-sn-glycerol 3-phosphate + CoA (R00851, EC 2.3.1.15). Catalysed by glycerol-3-phosphate O-acyltransferase: plsB (TUM18999_47130).
- 1-Acyl-sn-glycerol 3-phosphate <=> Phosphatidate. Phosphatidate + CoA <=> 1-Acyl-sn-glycerol 3-phosphate + Acyl-CoA (R02241, EC 2.3.1.51). Catalysed by 1-acyl-sn-glycerol-3-phosphate acyltransferase: lptA_1 (TUM18999_00060), TUM18999_23740, plsC (TUM18999_41060).
- (S)-1-Pyrroline-5-carboxylate <=> L-Proline. L-Proline + NAD+ <=> (S)-1-Pyrroline-5-carboxylate + NADH + H+ (R01248, EC 1.5.1.2). Catalysed by pyrroline-5-carboxylate reductase: proC.
- N6-Hydroxy-L-lysine <=> N6-Acetyl-N6-hydroxy-L-lysine. Acetyl-CoA + N6-Hydroxy-L-lysine <=> CoA + N6-Acetyl-N6-hydroxy-L-lysine (R03168, EC 2.3.1.102). Catalysed by acetyl CoA:N6-hydroxylysine acetyl transferase: TUM18999_27290.
- 3-(Methylthio)propanoyl-CoA <=> 3-(Methylthio)acryloyl-CoA. 3-(Methylthio)propanoyl-CoA + Acceptor <=> 3-(Methylthio)acryloyl-CoA + Reduced acceptor (R11130, EC 1.3.99.41). Catalysed by 3-(methylsulfanyl)propanoyl-CoA dehydrogenase: TUM18999_06870, TUM18999_06890, TUM18999_06900, TUM18999_41150, TUM18999_58110.
- Prephenate <=> 3-(4-Hydroxyphenyl)pyruvate. Prephenate + NAD+ <=> 3-(4-Hydroxyphenyl)pyruvate + CO2 + NADH + H+ (R01728, EC 1.3.1.12). Catalysed by cyclohexadieny/prephenate dehydrogenase / 3-phosphoshikimate 1-carboxyvinyltransferase: aroA.
- 4-Aminobutanoate <=> Succinate semialdehyde. 4-Aminobutanoate + 2-Oxoglutarate <=> Succinate semialdehyde + L-Glutamate (R01648, EC 2.6.1.19). Catalysed by 5-aminovalerate/4-aminobutyrate aminotransferase: davT.
- Succinate semialdehyde <=> Succinate. Succinate semialdehyde + NAD+ + H2O <=> Succinate + NADH + H+ (R00713, EC 1.2.1.16). Catalysed by succinate-semialdehyde dehydrogenase / glutarate-semialdehyde dehydrogenase: davD_1, davD_2.
- Succinate semialdehyde <=> Succinate. Succinate semialdehyde + NADP+ + H2O <=> Succinate + NADPH + H+ (R00714, EC 1.2.1.16, 1.2.1.79). Catalysed by succinate-semialdehyde dehydrogenase / glutarate-semialdehyde dehydrogenase: davD_1, davD_2.
- L-Ornithine <=> D-Ornithine (R00672, EC 5.1.1.10). Catalysed by amino-acid racemase: TUM18999_55740; amino-acid racemase: alr-3.
- L-Arogenate <=> L-Phenylalanine. L-Arogenate <=> L-Phenylalanine + H2O + CO2 (R00691, EC 4.2.1.51). Catalysed by chorismate mutase / prephenate dehydratase: pheA.
- 2-Amino-4,5-dihydroxy-6-oxo-7-(phosphooxy)heptanoate <=> 3-Amino-4-hydroxybenzoate. 2-Amino-4,5-dihydroxy-6-oxo-7-(phosphooxy)heptanoate <=> 3-Amino-4-hydroxybenzoate + Orthophosphate + 2 H2O (R10469, EC 4.1.99.20). Catalysed by 3-amino-4-hydroxybenzoic acid synthase: TUM18999_11970.
- 2,4-Diacetamido-2,4,6-trideoxy-D-mannopyranose <=> N,N'-Diacetyllegionaminate. 2,4-Diacetamido-2,4,6-trideoxy-D-mannopyranose + Phosphoenolpyruvate + H2O <=> N,N'-Diacetyllegionaminate + Orthophosphate (R10304, EC 2.5.1.101). Catalysed by N,N'-diacetyllegionaminate synthase: TUM18999_39430.
- L-Ornithine <=> Putrescine. L-Ornithine <=> Putrescine + CO2 (R00670, EC 4.1.1.17). Catalysed by ornithine decarboxylase: speC (TUM18999_12360).
- Hexadecanoic acid <=> Palmitoyl-CoA. ATP + Hexadecanoic acid + CoA <=> AMP + Palmitoyl-CoA + Diphosphate (R01280, EC 6.2.1.3). Catalysed by long-chain-fatty-acid---CoA ligase: fadD2 (TUM18999_15270), fadD1 (TUM18999_15280), TUM18999_22870, fadD (TUM18999_27870), TUM18999_41630, TUM18999_47210.
- Ubiquinone + NADH + H+ => Ubiquinol + NAD+. Ubiquinone + NADH + H+ + 4 H+ <=> Ubiquinol + NAD+ + 4 H+ (R11945, EC 7.1.1.2). Catalysed by NADH-quinone oxidoreductase subunit A: nuoA (TUM18999_26140); NADH-quinone oxidoreductase subunit B: nuoB (TUM18999_26130); NADH-quinone oxidoreductase subunit E: nuoE (TUM18999_26110); NADH-quinone oxidoreductase subunit F: nuoF (TUM18999_26100); NADH-quinone oxidoreductase subunit G: nuoG (TUM18999_26090); NADH-quinone oxidoreductase subunit H: nuoH (TUM18999_26080); NADH-quinone oxidoreductase subunit I: nuoI (TUM18999_26070); NADH-quinone oxidoreductase subunit J: nuoJ (TUM18999_26060); NADH-quinone oxidoreductase subunit K: nuoK (TUM18999_26050); NADH-quinone oxidoreductase subunit L: nuoL (TUM18999_26040); NADH-quinone oxidoreductase subunit M: nuoM (TUM18999_26030); NADH-quinone oxidoreductase subunit N: nuoN (TUM18999_26020); NADH-quinone oxidoreductase subunit C/D: nuoC (TUM18999_26120).
- D-Ribose 5-phosphate <=> 5-Phospho-alpha-D-ribose 1-diphosphate. ATP + D-Ribose 5-phosphate <=> AMP + 5-Phospho-alpha-D-ribose 1-diphosphate (R01049, EC 2.7.6.1). Catalysed by ribose-phosphate pyrophosphokinase: prs (TUM18999_51560).
- Thiosulfate <=> Sulfate. Thiosulfate + 5 H2O + 8 Ferricytochrome c <=> 2 Sulfate + 8 Ferrocytochrome c + 10 H+ (R10151). Catalysed by sulfur-oxidizing protein SoxY: TUM18999_41920.
- 2-Oxoadipate <=> Glutaryl-CoA. 2-Oxoadipate + CoA + NAD+ <=> Glutaryl-CoA + CO2 + NADH + H+ (R01933, EC 1.2.1.-). Catalysed by dihydrolipoyl dehydrogenase: lpdG, lpd3; 2-oxoglutarate dehydrogenase E2 component (dihydrolipoamide succinyltransferase): sucB.
- 3-Dehydroshikimate <=> 3,4-Dihydroxybenzoate. 3-Dehydroshikimate <=> 3,4-Dihydroxybenzoate + H2O (R01627, EC 4.2.1.118). Catalysed by 3-dehydroshikimate dehydratase: TUM18999_29870.
- Malonyl-[acyl-carrier protein] + Hexadecanoyl-[acp] <=> 3-Oxostearoyl-[acp]. Hexadecanoyl-[acp] + Malonyl-[acyl-carrier protein] <=> 3-Oxostearoyl-[acp] + Acyl-carrier protein + CO2 (R07762, EC 2.3.1.179, 2.3.1.41). Catalysed by 3-oxoacyl-[acyl-carrier-protein] synthase I: fabB, TUM18999_29920, TUM18999_55970; 3-oxoacyl-[acyl-carrier-protein] synthase II: TUM18999_18540, fabF2, TUM18999_56000.
- 3-Oxostearoyl-[acp] <=> (3R)-3-Hydroxyoctadecanoyl-[acyl-carrier protein]. 3-Oxostearoyl-[acp] + NADPH + H+ <=> (3R)-3-Hydroxyoctadecanoyl-[acyl-carrier protein] + NADP+ (R07763, EC 1.1.1.100). Catalysed by 3-oxoacyl-[acyl-carrier protein] reductase: speA_1, fabG_2, TUM18999_25580, TUM18999_28650, TUM18999_33710, TUM18999_37720, TUM18999_53770, fabG_3, TUM18999_59970.
- (3R)-3-Hydroxyoctadecanoyl-[acyl-carrier protein] <=> (2E)-Octadecenoyl-[acp]. (3R)-3-Hydroxyoctadecanoyl-[acyl-carrier protein] <=> (2E)-Octadecenoyl-[acp] + H2O (R07764, EC 2.3.1.-, 4.2.1.-). Catalysed by 3-hydroxyacyl-[acyl-carrier-protein] dehydratase: fabZ.
- (2E)-Octadecenoyl-[acp] <=> Octadecanoyl-[acyl-carrier protein]. (2E)-Octadecenoyl-[acp] + NADH + H+ <=> Octadecanoyl-[acyl-carrier protein] + NAD+ (R07765, EC 1.3.1.9). Catalysed by enoyl-[acyl-carrier protein] reductase I: TUM18999_20280.
- Retinol <=> Retinal. Retinol + NAD+ <=> Retinal + NADH + H+ (R02124, EC 1.1.1.1). Catalysed by S-(hydroxymethyl)glutathione dehydrogenase / alcohol dehydrogenase: adhC (TUM18999_46030); alcohol dehydrogenase, propanol-preferring: adhA (TUM18999_60530).
- CoA <=> Acyl-carrier protein. CoA + Apo-[acyl-carrier protein] <=> Adenosine 3',5'-bisphosphate + Acyl-carrier protein (R01625, EC 2.7.8.7). Catalysed by enterobactin synthetase component D / holo-[acyl-carrier protein] synthase: TUM18999_43100.
- Acyl-carrier protein <=> Pantetheine 4'-phosphate. Acyl-carrier protein + H2O <=> Pantetheine 4'-phosphate + Apo-[acyl-carrier protein] (R01623, EC 3.1.4.14). Catalysed by acyl carrier protein phosphodiesterase: TUM18999_13940.
- Pantetheine 4'-phosphate <=> Dephospho-CoA. Dephospho-CoA + H2O <=> Pantetheine 4'-phosphate + AMP (R03036, EC 3.6.1.9). Catalysed by nucleoside triphosphate diphosphatase: TUM18999_45510.
- Acetoacetyl-CoA <=> Acetoacetate. Succinyl-CoA + Acetoacetate <=> Succinate + Acetoacetyl-CoA (R00410, EC 2.8.3.5). Catalysed by 3-oxoacid CoA-transferase subunit A: dhcA (TUM18999_24070); 3-oxoacid CoA-transferase subunit B: dhcB (TUM18999_24080).
- Acetoacetyl-CoA <=> Acetoacetate. ATP + Acetoacetate + CoA <=> AMP + Diphosphate + Acetoacetyl-CoA (R01357, EC 6.2.1.16). Catalysed by acetoacetyl-CoA synthetase: TUM18999_24050.
- Acetoacetyl-CoA <=> (S)-3-Hydroxybutanoyl-CoA. (S)-3-Hydroxybutanoyl-CoA + NADP+ <=> Acetoacetyl-CoA + NADPH + H+ (R01976, EC 1.1.1.157). Catalysed by 3-hydroxybutyryl-CoA dehydrogenase: TUM18999_32780, TUM18999_33610, TUM18999_48230.
- (S)-3-Hydroxybutanoyl-CoA <=> (R)-3-Hydroxybutanoyl-CoA (R03276, EC 5.1.2.3). Catalysed by 3-hydroxyacyl-CoA dehydrogenase / enoyl-CoA hydratase / 3-hydroxybutyryl-CoA epimerase: TUM18999_23600; 3-hydroxyacyl-CoA dehydrogenase / enoyl-CoA hydratase / 3-hydroxybutyryl-CoA epimerase / enoyl-CoA isomerase: fadB.
- (R)-3-Hydroxybutanoyl-CoA <=> Poly-beta-hydroxybutyrate. n (R)-3-Hydroxybutanoyl-CoA <=> Poly-beta-hydroxybutyrate + n CoA (R04254, EC 2.3.1.304). Catalysed by poly[(R)-3-hydroxyalkanoate] polymerase subunit PhaC: phaC1 (TUM18999_56250), phaC2 (TUM18999_56270).
- 3-Oxopropanoate <=> beta-Alanine. L-Alanine + 3-Oxopropanoate <=> Pyruvate + beta-Alanine (R00907, EC 2.6.1.18). Catalysed by beta-alanine--pyruvate transaminase: bauA (TUM18999_53370).
- Propanoyl-CoA <=> Propanoyl phosphate. Propanoyl-CoA + Orthophosphate <=> Propanoyl phosphate + CoA (R00921, EC 2.3.1.8). Catalysed by phosphate acetyltransferase: pta.
- Propanoyl-CoA <=> 2-Methylacetoacetyl-CoA. Propanoyl-CoA + Acetyl-CoA <=> CoA + 2-Methylacetoacetyl-CoA (R00927, EC 2.3.1.16). Catalysed by acetyl-CoA acyltransferase: fadA, TUM18999_38270, TUM18999_42930.
- Propanoyl-CoA <=> Enzyme N6-(S-propyldihydrolipoyl)lysine. Propanoyl-CoA + Enzyme N6-(dihydrolipoyl)lysine <=> CoA + Enzyme N6-(S-propyldihydrolipoyl)lysine (R10998, EC 2.3.1.168). Catalysed by 2-oxoisovalerate dehydrogenase E2 component (dihydrolipoyl transacylase): TUM18999_50500.
- Fumarate <=> L-Aspartate. L-Aspartate <=> Fumarate + Ammonia (R00490, EC 4.3.1.1). Catalysed by aspartate ammonia-lyase: aspA (TUM18999_60550).
- L-Glutamate <=> L-Glutamine. L-Glutamine + H2O <=> L-Glutamate + Ammonia (R00256, EC 3.5.1.2, 6.3.5.5). Catalysed by glutaminase: glsA (TUM18999_19150); carbamoyl-phosphate synthase large subunit: carB; carbamoyl-phosphate synthase small subunit: carA.
- 2-Oxoglutaramate <=> 2-Oxoglutarate. 2-Oxoglutaramate + H2O <=> 2-Oxoglutarate + Ammonia (R00269, EC 3.5.1.3). Catalysed by omega-amidase: TUM18999_49360.
- L-Glutamate <=> D-Glutamate (R00260, EC 5.1.1.3). Catalysed by glutamate racemase: murI (TUM18999_51480).
- 2-Oxoglutarate <=> L-Glutamate. 2 L-Glutamate + NADP+ <=> L-Glutamine + 2-Oxoglutarate + NADPH + H+ (R00114, EC 1.4.1.13). Catalysed by glutamate synthase (NADPH) large chain: gltB; glutamate synthase (NADPH) small chain: gltD.
- L-Glutamate <=> (S)-1-Pyrroline-5-carboxylate. (S)-1-Pyrroline-5-carboxylate + NAD+ + 2 H2O <=> L-Glutamate + NADH + H+ (R00707, EC 1.2.1.88). Catalysed by RHH-type transcriptional regulator, proline utilization regulon repressor / proline dehydrogenase / delta 1-pyrroline-5-carboxylate dehydrogenase: TUM18999_38140.
- 2-Oxoglutarate <=> L-Glutamate. L-Glutamate + NAD+ + H2O <=> 2-Oxoglutarate + Ammonia + NADH + H+ (R00243, EC 1.4.1.2). Catalysed by glutamate dehydrogenase: gdhB (TUM18999_17560).
- Glyoxylate <=> 2-Hydroxy-3-oxopropanoate. 2 Glyoxylate <=> 2-Hydroxy-3-oxopropanoate + CO2 (R00013, EC 4.1.1.47). Catalysed by tartronate-semialdehyde synthase: gcl (TUM18999_38730).
- (4R)-4-Hydroxy-2-oxoglutarate <=> L-erythro-4-Hydroxyglutamate. L-erythro-4-Hydroxyglutamate + 2-Oxoglutarate <=> (4R)-4-Hydroxy-2-oxoglutarate + L-Glutamate (R05052, EC 2.6.1.1). Catalysed by aspartate aminotransferase: phhC.
- L-erythro-4-Hydroxyglutamate <=> L-1-Pyrroline-3-hydroxy-5-carboxylate. L-1-Pyrroline-3-hydroxy-5-carboxylate + NAD+ + 2 H2O <=> L-erythro-4-Hydroxyglutamate + NADH + H+ (R04444, EC 1.2.1.88). Catalysed by RHH-type transcriptional regulator, proline utilization regulon repressor / proline dehydrogenase / delta 1-pyrroline-5-carboxylate dehydrogenase: TUM18999_38140.
- L-erythro-4-Hydroxyglutamate <=> L-1-Pyrroline-3-hydroxy-5-carboxylate. L-1-Pyrroline-3-hydroxy-5-carboxylate + NADP+ + 2 H2O <=> L-erythro-4-Hydroxyglutamate + NADPH + H+ (R04445, EC 1.2.1.88). Catalysed by RHH-type transcriptional regulator, proline utilization regulon repressor / proline dehydrogenase / delta 1-pyrroline-5-carboxylate dehydrogenase: TUM18999_38140.
- L-erythro-4-Hydroxyglutamate <=> L-4-Hydroxyglutamate semialdehyde. L-erythro-4-Hydroxyglutamate + NADH + H+ <=> L-4-Hydroxyglutamate semialdehyde + NAD+ + H2O (R05051, EC 1.2.1.88). Catalysed by RHH-type transcriptional regulator, proline utilization regulon repressor / proline dehydrogenase / delta 1-pyrroline-5-carboxylate dehydrogenase: TUM18999_38140.
- Glycolaldehyde <=> Glycolate. Glycolaldehyde + NAD+ + H2O <=> Glycolate + NADH + H+ (R01333, EC 1.2.1.21). Catalysed by lactaldehyde dehydrogenase / glycolaldehyde dehydrogenase: TUM18999_41840.
- Pyridoxine <=> Pyridoxine phosphate. ATP + Pyridoxine <=> ADP + Pyridoxine phosphate (R01909, EC 2.7.1.35). Catalysed by pyridoxine kinase: pdxY (TUM18999_60950).
- Hydroxypyruvate <=> 2-Hydroxy-3-oxopropanoate (R01394, EC 5.3.1.22). Catalysed by hydroxypyruvate isomerase: TUM18999_15120, TUM18999_38740.
- Glycine <=> L-Threonine. L-Threonine <=> Glycine + Acetaldehyde (R00751, EC 4.1.2.48). Catalysed by threonine aldolase: ltaE (TUM18999_06380), TUM18999_42520.
- Ammonia <=> Carbamoyl phosphate. ATP + Ammonia + HCO3- <=> ADP + Carbamoyl phosphate + H2O (R00150, EC 2.7.2.2). Catalysed by carbamate kinase: arcC (TUM18999_57950).
- Oxaloacetate <=> Pyruvate. Oxaloacetate <=> Pyruvate + CO2 (R00217, EC 4.1.1.112). Catalysed by oxaloacetate decarboxylase: TUM18999_54370.
- Pyruvate <=> (S)-Lactate. (S)-Lactate + 2 Ferricytochrome c <=> Pyruvate + 2 Ferrocytochrome c + 2 H+ (R00196, EC 1.1.2.3). Catalysed by L-lactate dehydrogenase (cytochrome): lldD (TUM18999_52990).
- Acetate <=> Acetyl adenylate. ATP + Acetate <=> Diphosphate + Acetyl adenylate (R00316, EC 6.2.1.1). Catalysed by acetyl-CoA synthetase: TUM18999_29230, acsA1, acsA2.
- Acetyl adenylate <=> Acetyl-CoA. Acetyl adenylate + CoA <=> AMP + Acetyl-CoA (R00236, EC 6.2.1.1). Catalysed by acetyl-CoA synthetase: TUM18999_29230, acsA1, acsA2.
- Acetaldehyde <=> Acetate. Acetaldehyde + NADP+ + H2O <=> Acetate + NADPH + H+ (R00711, EC 1.2.1.-). Catalysed by aldehyde dehydrogenase: TUM18999_09380, exaC (TUM18999_41860).
- Acetaldehyde <=> Phosphonoacetaldehyde. Phosphonoacetaldehyde + H2O <=> Acetaldehyde + Orthophosphate (R00747, EC 3.11.1.1). Catalysed by phosphonoacetaldehyde hydrolase: phnX_1 (TUM18999_09400), phnX_2 (TUM18999_30500).
- D-Ribose 1,5-bisphosphate <=> 5-Phospho-alpha-D-ribose 1-diphosphate. D-Ribose 1,5-bisphosphate + ATP <=> 5-Phospho-alpha-D-ribose 1-diphosphate + ADP (R06836, EC 2.7.4.23). Catalysed by ribose 1,5-bisphosphokinase: phnN (TUM18999_42190).
- (S)-Lactate <=> Lactoyl-CoA. Lactoyl-CoA + Propanoate <=> (S)-Lactate + Propanoyl-CoA (R01449, EC 2.8.3.1). Catalysed by propionate CoA-transferase: TUM18999_07210.
- Methylglyoxal <=> Pyruvate. Methylglyoxal + NAD+ + H2O <=> Pyruvate + NADH + H+ (R00203, EC 1.2.1.22). Catalysed by lactaldehyde dehydrogenase / glycolaldehyde dehydrogenase: TUM18999_41840.
- Acetyl phosphate <=> Acetate. Acetyl phosphate + H2O <=> Acetate + Orthophosphate (R00317, EC 3.6.1.7). Catalysed by acylphosphatase: acyP (TUM18999_45340).
- Pyruvate <=> Acetyl-CoA. Pyruvate + CoA + NAD+ <=> Acetyl-CoA + CO2 + NADH + H+ (R00209, EC 1.2.1.104). Catalysed by pyruvate dehydrogenase E1 component: TUM18999_55630; dihydrolipoyl dehydrogenase: lpdG, lpd3; pyruvate dehydrogenase E2 component (dihydrolipoyllysine-residue acetyltransferase): TUM18999_25120, aceF (TUM18999_55640).
- Pyruvate <=> (R)-Lactate. (R)-Lactate + Acceptor <=> Pyruvate + Reduced acceptor (R00297, EC 1.1.99.6). Catalysed by D-lactate dehydrogenase: TUM18999_53000.
- Pyruvate <=> (R)-Lactate. (R)-Lactate + NAD+ <=> Pyruvate + NADH + H+ (R00704, EC 1.1.1.28). Catalysed by D-lactate dehydrogenase: ldhA (TUM18999_45620).
- Pyruvate <=> L-Cysteine. L-Cysteine + H2O <=> Hydrogen sulfide + Pyruvate + Ammonia (R00782, EC 4.4.1.1, 4.4.1.13). Catalysed by cystathionine gamma-lyase: TUM18999_05430; cysteine-S-conjugate beta-lyase: metC.
- L-Cystine <=> Thiocysteine. L-Cystine + H2O <=> Pyruvate + Ammonia + Thiocysteine (R02408, EC 4.4.1.1, 4.4.1.13). Catalysed by cystathionine gamma-lyase: TUM18999_05430; cysteine-S-conjugate beta-lyase: metC.
- L-Cysteate <=> 3-Sulfopyruvate. L-Cysteate + 2-Oxoglutarate <=> 3-Sulfopyruvate + L-Glutamate (R02433, EC 2.6.1.1). Catalysed by aspartate aminotransferase: phhC.
- D-Alanine <=> D-Alanyl-D-alanine. ATP + 2 D-Alanine <=> ADP + Orthophosphate + D-Alanyl-D-alanine (R01150, EC 6.3.2.4). Catalysed by D-alanine-D-alanine ligase: ddlB (TUM18999_13430).
- Pyruvate <=> Mercaptopyruvate. Mercaptopyruvate + Thioredoxin <=> Hydrogen sulfide + Pyruvate + Thioredoxin disulfide (R03105, EC 2.8.1.2). Catalysed by thiosulfate/3-mercaptopyruvate sulfurtransferase: TUM18999_28070, sseA (TUM18999_41070), rhdA (TUM18999_55100).
- L-Cysteine <=> D-Cysteine (R00903, EC 5.1.1.10). Catalysed by amino-acid racemase: TUM18999_55740; amino-acid racemase: alr-3.
- D-Cysteine <=> Pyruvate. D-Cysteine + H2O <=> Hydrogen sulfide + Ammonia + Pyruvate (R01874, EC 4.4.1.15). Catalysed by D-cysteine desulfhydrase: TUM18999_58980.
- 3-Sulfinylpyruvate <=> 3-Sulfino-L-alanine. 3-Sulfino-L-alanine + 2-Oxoglutarate <=> 3-Sulfinylpyruvate + L-Glutamate (R02619, EC 2.6.1.1). Catalysed by aspartate aminotransferase: phhC.
- L-Cysteine + [Enzyme]-cysteine <=> [Enzyme]-S-sulfanylcysteine. [Enzyme]-cysteine + L-Cysteine <=> [Enzyme]-S-sulfanylcysteine + L-Alanine (R07460, EC 2.8.1.7). Catalysed by cysteine desulfurase: iscS (TUM18999_49530).
- Mercaptopyruvate <=> L-Cysteine. L-Cysteine + 2-Oxoglutarate <=> Mercaptopyruvate + Glutamate (R00896, EC 2.6.1.1). Catalysed by aspartate aminotransferase: phhC.
- Methylglyoxal <=> Hydroxyacetone. Methylglyoxal + NADPH + H+ <=> Hydroxyacetone + NADP+ (R02528, EC 1.1.1.-). Catalysed by NADP-dependent alcohol dehydrogenase: TUM18999_47030.
- Phosphoenolpyruvate <=> Pyruvate. Nucleoside triphosphate + Pyruvate <=> NDP + Phosphoenolpyruvate (R02320, EC 2.7.1.40). Catalysed by pyruvate kinase: pykA, pykF.
- Oxaloacetate <=> L-Aspartate. L-Aspartate + H2O + Oxygen <=> Oxaloacetate + Ammonia + Hydrogen peroxide (R00357, EC 1.4.3.16). Catalysed by L-aspartate oxidase: nadB.
- Glyoxylate <=> Glycolate. Glycolate + NAD+ <=> Glyoxylate + NADH + H+ (R00717, EC 1.1.1.29). Catalysed by glycerate dehydrogenase: hprA.
- 2-Oxoglutarate <=> Succinyl-CoA. 2-Oxoglutarate + CoA + NAD+ <=> Succinyl-CoA + CO2 + NADH + H+ (R08549, EC 1.2.1.105). Catalysed by 2-oxoglutarate dehydrogenase E1 component: sucA; dihydrolipoyl dehydrogenase: lpdG, lpd3; 2-oxoglutarate dehydrogenase E2 component (dihydrolipoamide succinyltransferase): sucB.
- D-Glutamate <=> D-Glutamine. D-Glutamine + H2O <=> D-Glutamate + Ammonia (R01579, EC 3.5.1.2). Catalysed by glutaminase: glsA.
- L-Glutamine <=> D-Glutamine (R00579, EC 5.1.1.10). Catalysed by amino-acid racemase: TUM18999_55740; amino-acid racemase: alr-3.
- 5'-Methylthioadenosine <=> 5'-S-Methyl-5'-thioinosine. 5'-Methylthioadenosine + H2O <=> 5'-S-Methyl-5'-thioinosine + Ammonia (R09660, EC 3.5.4.31). Catalysed by 5-methylthioadenosine/S-adenosylhomocysteine deaminase: TUM18999_16540.
- 5'-S-Methyl-5'-thioinosine <=> S-Methyl-5-thio-D-ribose 1-phosphate. 5'-S-Methyl-5'-thioinosine + Orthophosphate <=> Hypoxanthine + S-Methyl-5-thio-D-ribose 1-phosphate (R09668, EC 2.4.2.44). Catalysed by 5'-methylthioinosine phosphorylase: TUM18999_18130.
- Succinate semialdehyde <=> 2,4-Dihydroxyhept-2-enedioate. Succinate semialdehyde + Pyruvate <=> 2,4-Dihydroxyhept-2-enedioate (R01647, EC 4.1.2.52). Catalysed by 4-hydroxy-2-oxoheptanedioate aldolase: TUM18999_28780.
- 2-Methylpropanoyl-CoA <=> 2-Methylprop-2-enoyl-CoA. 2-Methylpropanoyl-CoA + Acceptor <=> 2-Methylprop-2-enoyl-CoA + Reduced acceptor (R02661, EC 1.3.8.1, 1.3.8.7). Catalysed by butyryl-CoA dehydrogenase: TUM18999_29260; acyl-CoA dehydrogenase: TUM18999_36590, TUM18999_38310, TUM18999_55420.
- 2-Methylprop-2-enoyl-CoA <=> (S)-3-Hydroxyisobutyryl-CoA. 2-Methylprop-2-enoyl-CoA + H2O <=> (S)-3-Hydroxyisobutyryl-CoA (R04224, EC 4.2.1.17). Catalysed by enoyl-CoA hydratase: paaF, TUM18999_48240; 3-hydroxyacyl-CoA dehydrogenase / enoyl-CoA hydratase / 3-hydroxybutyryl-CoA epimerase: TUM18999_23600; 3-hydroxyacyl-CoA dehydrogenase / enoyl-CoA hydratase / 3-hydroxybutyryl-CoA epimerase / enoyl-CoA isomerase: fadB.
- (S)-Methylmalonate semialdehyde <=> Propanoyl-CoA. (S)-Methylmalonate semialdehyde + CoA + NAD+ <=> Propanoyl-CoA + CO2 + NADH + H+ (R00935, EC 1.2.1.27). Catalysed by malonate-semialdehyde dehydrogenase (acetylating) / methylmalonate-semialdehyde dehydrogenase: TUM18999_44140, TUM18999_53350.
- (S)-Methylmalonate semialdehyde <=> L-3-Aminoisobutanoate. L-Alanine + (S)-Methylmalonate semialdehyde <=> Pyruvate + L-3-Aminoisobutanoate (R04187, EC 2.6.1.18). Catalysed by beta-alanine--pyruvate transaminase: bauA.
- 2-Methylpropanoyl-CoA <=> [Dihydrolipoyllysine-residue (2-methylpropanoyl)transferase] S-(2-methylpropanoyl)dihydrolipoyllysine. 2-Methylpropanoyl-CoA + Enzyme N6-(dihydrolipoyl)lysine <=> CoA + [Dihydrolipoyllysine-residue (2-methylpropanoyl)transferase] S-(2-methylpropanoyl)dihydrolipoyllysine (R02662, EC 2.3.1.168). Catalysed by 2-oxoisovalerate dehydrogenase E2 component (dihydrolipoyl transacylase): TUM18999_50500.
- D-Phenylalanine <=> Phenylpyruvate. D-Phenylalanine + H2O + Quinone <=> Phenylpyruvate + Ammonia + Hydroquinone (R01374, EC 1.4.5.1). Catalysed by D-amino-acid dehydrogenase: dadA (TUM18999_01920).
- Phenylpyruvate <=> 2-Hydroxyphenylacetate. Phenylpyruvate + Oxygen <=> 2-Hydroxyphenylacetate + CO2 (R01372, EC 1.13.11.27). Catalysed by 4-hydroxyphenylpyruvate dioxygenase: TUM18999_36960.
- 2-Phenylacetamide <=> Phenylacetic acid. 2-Phenylacetamide + H2O <=> Phenylacetic acid + Ammonia (R02540, EC 3.5.1.4). Catalysed by amidase: TUM18999_03850, amiE (TUM18999_08940), gatA_2 (TUM18999_33770), TUM18999_36140, TUM18999_48450.
- Phenylacetic acid <=> Phenylacetaldehyde. Phenylacetaldehyde + NAD+ + H2O <=> Phenylacetic acid + NADH + H+ (R02536, EC 1.2.1.39). Catalysed by phenylacetaldehyde dehydrogenase: TUM18999_24300, feaB (TUM18999_28530), TUM18999_29640.
- L-Phenylalanine <=> 2-Phenylacetamide. L-Phenylalanine + Oxygen <=> 2-Phenylacetamide + CO2 (R00698, EC 1.11.1.21). Catalysed by catalase-peroxidase: katG (TUM18999_35110).
- L-Phenylalanine <=> L-Tyrosine. Tetrahydrobiopterin + L-Phenylalanine + Oxygen <=> Dihydrobiopterin + L-Tyrosine + H2O (R01795, EC 1.14.16.1). Catalysed by phenylalanine-4-hydroxylase: phhA (TUM18999_42720).
- 4-Hydroxyphenylacetaldehyde <=> 4-Hydroxyphenylacetate. 4-Hydroxyphenylacetaldehyde + NAD+ + H2O <=> 4-Hydroxyphenylacetate + NADH + H+ (R02695, EC 1.2.1.39). Catalysed by phenylacetaldehyde dehydrogenase: TUM18999_24300, feaB, TUM18999_29640.
- 4-Hydroxyphenylacetate <=> 3,4-Dihydroxyphenylacetate. 4-Hydroxyphenylacetate + Oxygen + NADH + H+ <=> 3,4-Dihydroxyphenylacetate + NAD+ + H2O (R02698, EC 1.14.14.9). Catalysed by 4-hydroxyphenylacetate 3-hydroxylase, reductase component: TUM18999_28950; 4-hydroxyphenylacetate 3-monooxygenase: TUM18999_28940.
- 4-Coumaryl alcohol <=> p-Hydroxyphenyl lignin (R04007, EC 1.11.1.21). Catalysed by catalase-peroxidase: katG.
- Coniferyl alcohol <=> Guaiacyl lignin (R02596, EC 1.11.1.21). Catalysed by catalase-peroxidase: katG.
- Sinapyl alcohol <=> Syringyl lignin (R03919, EC 1.11.1.21). Catalysed by catalase-peroxidase: katG.
- Itaconate <=> Itaconyl-CoA. ATP + Itaconate + CoA <=> ADP + Orthophosphate + Itaconyl-CoA (R02404, EC 6.2.1.5). Catalysed by succinyl-CoA synthetase alpha subunit: sucD; succinyl-CoA synthetase beta subunit: sucC.
